SRR9205626.asm1 (Gibbons-Lab/2021_microbiome_course_data): Reactions with no subsystem
Organism: an organism or community that the file does not name
46 reactions and 35 genes.

1. Aryl alcohol dehydrogenase
   NADH + Phenylacetaldehyde <-> NAD+ + Phenylethyl alcohol  (cytosol)
   Genes: k141_16_99

2. Phosphoadenylyl selenate reductase  thioredoxin
   3'-Phosphoadenylylselenate + Reduced thioredoxin -> 2 H+ + Adenosine 3',5'-bisphosphate + Selenite + Oxidized thioredoxin  (cytosol)
   Genes: k141_71_46 or k141_84_120

3. Phosphomethylpyrimidine synthase
   5-amino-1-(5-phospho-D-ribosyl)imidazole + S-Adenosyl-L-methionine -> 4-Amino-2-methyl-5-phosphomethylpyrimidine + Carbon monoxide + 5'-Deoxyadenosine + Formate + H+ + L-Methionine  (cytosol)
   Genes: k141_51_261

4. 4-amino-5-hydroxymethyl-2-methylpyrimidine 5-phosphotransferase (ATP)
   4-Amino-2-methyl-5-phosphomethylpyrimidine + ATP -> 2-Methyl-4-amino-5-hydroxymethylpyrimidine diphosphate + ADP + H+  (cytosol)

5. Biomass reaction
   0.000223 10-Formyltetrahydrofolate + 0.513689 L-Alanine + 0.000223 S-Adenosyl-L-methionine + 0.295792 L-Arginine + 0.241055 L-Asparagine + 0.241055 L-Aspartate + 54.1248 ATP + 0.005205 Calcium + 0.005205 Chloride + 0.000576 CoA + 0.0001 Co2+ + 0.133508 CTP + 0.000709 Copper + 0.09158 L-Cysteine + 0.026166 DATP + 0.027017 DCTP + 0.027017 DGTP + 0.026166 DTTP + 0.000223 FAD + 0.006715 Fe2+ + 0.007808 Iron (Fe3+) + 0.26316 L-Glutamine + 0.26316 L-Glutamate + 0.612638 Glycine + 0.215096 GTP + 48.6015 H2O + 0.094738 L-Histidine + 0.290529 L-Isoleucine + 0.195193 Potassium + 0.450531 L-Leucine + 0.343161 L-Lysine + 0.153686 L-Methionine + 0.008675 Magnesium + 0.000223 5,10-Methylenetetrahydrofolate + 0.000691 Manganese + 0.0001 Menaquinol 8 + 0.001831 NAD+ + 0.000447 NADP+ + 0.185265 L-Phenylalanine + 0.221055 L-Proline + 0.000223 Pyridoxal 5'-phosphate + 0.000223 Riboflavin C17H20N4O6 + 0.215792 L-Serine + 0.004338 Sulfate + 0.000223 5,6,7,8-Tetrahydrofolate + 0.000223 Thiamine diphosphate + 0.253687 L-Threonine + 0.056843 L-Tryptophan + 0.137896 L-Tyrosine + 0.1 Undecaprenyl-diphospho-N-acetylmuramoyl-(N-acetylglucosamine)-L-ala-D-glu-meso-2,6-diaminopimeloyl-D-ala-D-ala + 0.144104 UTP + 0.423162 L-Valine + 0.000341 Zinc -> 53.95 ADP + 53.95 H+ + 53.9457 Phosphate + 0.773903 Diphosphate  (cytosol)

6. Alcohol dehydrogenase  forward rxn  ethanol   acetaldehyde
   Ethanol + Pyrroloquinoline-quinone -> Acetaldehyde + Reduced pyrroloquinoline-quinone  (periplasm)

7. Anthranilate synthase (NH3)
   Chorismate + Ammonia -> Anthranilate + H2O + Pyruvate  (cytosol)
   Genes: k141_51_86 and k141_51_87

8. Pyruvate acetaldehydetransferase (decarboxylating)
   2 H+ + Pyruvate + Thiamine diphosphate -> 2-(alpha-Hydroxyethyl)thiamine diphosphate + CO2  (cytosol)
   Genes: k141_36_143 and k141_94_61

9. 2-aceto-2-hydroxybutanoate synthase
   2-(alpha-Hydroxyethyl)thiamine diphosphate + 2-Oxobutanoate -> (S)-2-Aceto-2-hydroxybutanoate + H+ + Thiamine diphosphate  (cytosol)
   Genes: k141_36_143 and k141_94_61

10. PDC
   2-(alpha-Hydroxyethyl)thiamine diphosphate <-> Acetaldehyde + Thiamine diphosphate  (cytosol)

11. Acetolactate synthase
   2-(alpha-Hydroxyethyl)thiamine diphosphate + Pyruvate -> (S)-2-Acetolactate + H+ + Thiamine diphosphate  (cytosol)
   Genes: k141_36_143 and k141_94_61

12. L-alanine dehydrogenase
   2 H+ + NADH + Ammonia + Pyruvate -> L-Alanine + H2O + NAD+  (cytosol)
   Genes: k141_22_13

13. L-aspartate oxidase (deaminating; oxaloacetate)
   L-Aspartate + H2O + O2 -> Hydrogen peroxide + H+ + Ammonia + Oxaloacetate  (cytosol)
   Genes: k141_74_99

14. Catalase  periplasm
   2 Hydrogen peroxide -> 2 H2O + O2  (periplasm)
   Genes: k141_36_56

15. CTP synthase (NH3)
   ATP + Ammonia + UTP -> ADP + CTP + H+ + Phosphate  (cytosol)
   Genes: k141_51_185

16. FGFT
   N2-Formyl-N1-(5-phospho-D-ribosyl)glycinamide + 2 H+ + 5,6,7,8-Tetrahydrofolate -> N1-(5-Phospho-D-ribosyl)glycinamide + H2O + 5,10-Methenyltetrahydrofolate  (cytosol)
   Genes: k141_51_319 or k141_79_120

17. Flavodoxin reductase (NADPH), EC 1.19.1.1
   Flavodoxin (oxidized) - obsolete + H+ + NADPH -> Flavodoxin (reduced) - obsolete + NADP+  (cytosol)
   Genes: k141_13_33 or k141_51_71

18. Aldose 1 epimerase
   D-Galactose <-> Alpha D galactose  (cytosol)
   Genes: k141_8_26

19. Galactokinase
   Alpha D galactose + ATP -> ADP + Alpha-D-Galactose 1-phosphate + H+  (cytosol)
   Genes: k141_8_24

20. Glutamine synthetase
   ATP + L-Glutamate + Ammonia -> ADP + L-Glutamine + Phosphate  (cytosol)
   Genes: k141_106_160 or k141_51_99

21. Glutamyl tRNA synthetase
   ATP + L-Glutamate + TRNA (Glu) -> AMP + L-Glutamyl-tRNA(Glu) + Diphosphate  (cytosol)
   Genes: k141_56_9

22. Histidinol dehydrogenase
   L-Histidinol + NAD+ -> 2 H+ + L-Histidinal + NADH  (cytosol)
   Genes: k141_71_64

23. Histidinal dehydrogenase
   H2O + L-Histidinal + NAD+ -> H+ + L-Histidine + NADH  (cytosol)
   Genes: k141_71_64

24. Hydroxymethylbilane synthase
   H2O + 4 Porphobilinogen -> 4 H+ + Hydroxymethylbilane + 4 Ammonia  (cytosol)

25. 2C-methyl-D-erythritol 2,4 cyclodiphosphate dehydratase (FRDX)
   2-C-methyl-D-erythritol 2,4-cyclodiphosphate + 2 Reduced ferredoxin + H+ -> 2 Oxidized ferredoxin + 1-hydroxy-2-methyl-2-(E)-butenyl 4-diphosphate + H2O  (cytosol)
   Genes: k141_10_54

26. NADH peroxidase, EC 1.11.1.1
   Hydrogen peroxide + H+ + NADH -> 2 H2O + NAD+  (cytosol)
   Genes: k141_10_28 or (k141_10_344 and k141_10_345)

27. NADH oxidase, EC 1.6.3.1, 1.6.3.3
   H+ + NADH + O2 -> Hydrogen peroxide + NAD+  (cytosol)
   Genes: k141_10_28 or k141_96_308

28. Naphthoate synthase a
   H+ + O-Succinylbenzoyl-CoA -> 1,4-Dihydroxy-2-naphthoyl-CoA + H2O  (cytosol)
   Genes: k141_63_39

29. Naphthoate synthase b
   1,4-Dihydroxy-2-naphthoyl-CoA + H2O -> CoA + 1,4-Dihydroxy-2-naphthoate + H+  (cytosol)

30. Pyrodoxine-5-phosphate synthase a
   NAD+ + O-Phospho-4-hydroxy-L-threonine -> 2-Amino-3-oxo-4-phosphonooxybutyrate + H+ + NADH  (cytosol)
   Genes: k141_82_69

31. Pyrodoxine-5-phosphate synthase b
   2-Amino-3-oxo-4-phosphonooxybutyrate + H+ -> 3-Amino-2-oxopropyl phosphate + CO2  (cytosol)

32. Pyrodoxine-5-phosphate synthase c
   3-Amino-2-oxopropyl phosphate + 1-deoxy-D-xylulose 5-phosphate <-> 2 H2O + H+ + Pyridoxine 5'-phosphate + Phosphate  (cytosol)
   Genes: k141_96_83

33. Prenyl transferase
   Farnesyl diphosphate + 4 Isopentenyl diphosphate -> All-trans-Heptaprenyl diphosphate + 4 Diphosphate  (cytosol)
   Genes: k141_74_10

34. Tryptophan synthase
   C'-(3-Indolyl)-glycerol 3-phosphate -> Glyceraldehyde 3-phosphate + Indole  (cytosol)
   Genes: k141_51_82 and k141_51_88

35. Tryptophan synthase
   Indole + L-Serine <-> H2O + L-Tryptophan  (cytosol)
   Genes: k141_51_82 and k141_51_88

36. Aromatic amino acid aminotransferase phenylalanine
   Indolepyruvate + L-Phenylalanine <-> Phenylpyruvate + L-Tryptophan  (cytosol)
   Genes: k141_83_6

37. Aromatic amino acid aminotransferase phenylalanine
   4-Methyl-2-oxopentanoate + L-Phenylalanine <-> L-Leucine + Phenylpyruvate  (cytosol)
   Genes: k141_83_6

38. Aromatic amino acid aminotransferase tryptophan
   4-Methyl-2-oxopentanoate + L-Tryptophan <-> Indolepyruvate + L-Leucine  (cytosol)
   Genes: k141_83_6

39. Aromatic amino acid aminotransferase tryptophan
   (S)-3-Methyl-2-oxopentanoate + L-Tryptophan <-> L-Isoleucine + Indolepyruvate  (cytosol)
   Genes: k141_83_6

40. Aromatic amino acid aminotransferase phenylalanine
   (S)-3-Methyl-2-oxopentanoate + L-Phenylalanine <-> L-Isoleucine + Phenylpyruvate  (cytosol)
   Genes: k141_83_6

41. Aromatic amino acid aminotransferase tyrosine
   (S)-3-Methyl-2-oxopentanoate + L-Tyrosine <-> 3-(4-Hydroxyphenyl)pyruvate + L-Isoleucine  (cytosol)
   Genes: k141_83_6

42. Aromatic amino acid aminotransferase tyrosine
   4-Methyl-2-oxopentanoate + L-Tyrosine <-> 3-(4-Hydroxyphenyl)pyruvate + L-Leucine  (cytosol)
   Genes: k141_83_6

43. Aromatic amino acid aminotransferase tyrosine
   Phenylpyruvate + L-Tyrosine <-> 3-(4-Hydroxyphenyl)pyruvate + L-Phenylalanine  (cytosol)
   Genes: k141_83_6

44. Aromatic amino acid aminotransferase tyrosine
   Indolepyruvate + L-Tyrosine <-> 3-(4-Hydroxyphenyl)pyruvate + L-Tryptophan  (cytosol)
   Genes: k141_83_6

45. Glycine oxidoreductase (NADH)
   Glyoxylate + 2 H+ + NADH + Ammonia -> Glycine + H2O + NAD+  (cytosol)
   Genes: k141_22_13

46. Glycine oxidase
   Glycine + H2O + O2 -> Glyoxylate + Hydrogen peroxide + H+ + Ammonia  (cytosol)
   Genes: k141_51_262

Genes: k141_16_99, k141_36_143, k141_94_61, k141_71_46, k141_84_120, k141_51_261, k141_22_13, k141_51_86, k141_51_87, k141_74_99, k141_36_56, k141_51_185, k141_51_319, k141_79_120, k141_13_33, k141_51_71, k141_8_24, k141_8_26, k141_106_160, k141_51_99, k141_56_9, k141_51_262, k141_71_64, k141_10_54, k141_10_28, k141_10_344, k141_10_345, k141_96_308, k141_63_39, k141_82_69, k141_96_83, k141_74_10, k141_51_82, k141_51_88, k141_83_6